Lachnobacterium_bovis_NK4B19_[LacbovNK4B19_FD]-draft (thh32/MiMiC2): coumarin biosynthesis (via 2-coumarate)
Organism: Lachnobacterium bovis NK4B19
14 reactions and 1 gene.

1. cellobiose glucohydrolase (rxn00020_c0), EC 3.2.1.21
   H2O + CELB -> 2 beta-D-Glucose  (cytosol)
   Genes: scaffold00002_88333_86978

2. cellobiose glucohydrolase (rxn00222_c0), EC 3.2.1.21
   H2O + CELB -> 2 D-Glucose  (cytosol)
   Genes: scaffold00002_88333_86978

3. beta-glucosidase (methyl-alpha-D-glucoside) (rxn09978_c0), EC 3.2.1.21
   H2O + alpha-Methyl-D-glucoside <-> D-Glucose + Methanol  (cytosol)
   Genes: scaffold00002_88333_86978

4. beta-glucosidase (rxn09979_c0), EC 3.2.1.21
   H2O + beta-Methylglucoside <-> D-Glucose + Methanol  (cytosol)
   Genes: scaffold00002_88333_86978

5. beta-D-Glucosyl-2-coumarinate glucohydrolase (rxn03402_c0), EC 3.2.1.21
   H2O + beta-D-Glucosyl-2-coumarinate -> D-Glucose + 2-Coumarinate  (cytosol)
   Genes: scaffold00002_88333_86978

6. D-Glucoside glucohydrolase (rxn06403_c0), EC 3.2.1.21
   H2O + D-Glucoside -> D-Glucose + ROH  (cytosol)
   Genes: scaffold00002_88333_86978

7. Cyanoglycoside glucohydrolase (rxn06823_c0), EC 3.2.1.21
   H2O + Cyanoglycoside -> D-Glucose + Cyanohydrin  (cytosol)
   Genes: scaffold00002_88333_86978

8. cellobiose glucohydrolase (rxn15007_c0), EC 3.2.1.21
   H2O + beta-Cellobiose -> 2 beta-D-Glucose  (cytosol)
   Genes: scaffold00002_88333_86978

9. cellobiose glucohydrolase (rxn15033_c0), EC 3.2.1.21
   H2O + alpha-Cellobiose -> 2 ALPHA-D-GLUCOSE  (cytosol)
   Genes: scaffold00002_88333_86978

10. Cyanoglycoside glucohydrolase (rxn15501_c0), EC 3.2.1.21
   H2O + Cyanoglycoside -> beta-D-Glucose + Cyanohydrin  (cytosol)
   Genes: scaffold00002_88333_86978

11. Cyanoglycoside glucohydrolase (rxn15502_c0), EC 3.2.1.21
   H2O + Cyanoglycoside -> Cyanohydrin + ALPHA-D-GLUCOSE  (cytosol)
   Genes: scaffold00002_88333_86978

12. beta-D-Glucosyl-2-coumarinate glucohydrolase (rxn15505_c0), EC 3.2.1.21
   H2O + beta-D-Glucosyl-2-coumarinate -> beta-D-Glucose + 2-Coumarinate  (cytosol)
   Genes: scaffold00002_88333_86978

13. beta-D-Glucosyl-2-coumarinate glucohydrolase (rxn15506_c0), EC 3.2.1.21
   H2O + beta-D-Glucosyl-2-coumarinate -> 2-Coumarinate + ALPHA-D-GLUCOSE  (cytosol)
   Genes: scaffold00002_88333_86978

14. 1,4-beta-D-Glucan glucohydrolase (rxn15575_c0), EC 3.2.1.21
   H2O + Cellulose -> beta-D-Glucose  (cytosol)
   Genes: scaffold00002_88333_86978